Model Exported from COBRA Toolbox (emilpaulitz/PCM): MetaCyc:Inorganic Nitrogen Assimilation
Organism: Arabidopsis thaliana
3 reactions and 8 genes.

- alpha-Ketoglutarate, 2-Oxoglutarate + Glutamine + 2 H+, proton + 2 Reduced ferredoxin -> 2 Glutamate + 2 Oxidized ferredoxin in the chloroplast. L-glutamate:ferredoxin oxidoreductase (transaminating) (EC 1.4.7.1), encoded by LOC103701654 or lcl_NC_052402.1_prot_XP_038987133.1_229 or lcl_NC_052404.1_prot_XP_008782023.1_353.
- Adenosine 5-triphosphate + Ammonia + Glutamate -> Adenosine 5-diphosphate + Orthophosphate + Glutamine + H+, proton in the chloroplast. Gln synthetase (EC 6.3.1.2), encoded by LOC103699080 or lcl_NC_052399.1_prot_XP_008775534.1_1241 or lcl_NC_052399.1_prot_XP_008812466.1_2581 or lcl_NC_052400.1_prot_XP_008781316.1_1264 or lcl_NC_052408.1_prot_XP_008803403.1_1235.
- NADH + alpha-Ketoglutarate, 2-Oxoglutarate + Glutamine + H+, proton -> NAD+ + 2 Glutamate in the chloroplast. L-glutamate:NAD+ oxidoreductase (transaminating) (EC 1.4.1.14), encoded by lcl_NC_052402.1_prot_XP_038987133.1_229.